# Oxidative phosphorylation - Candidatus Liberibacter asiaticus gxpsy
KEGG pathway laa00190
Organism: Candidatus Liberibacter asiaticus gxpsy (Prokaryotes > Bacteria > Alphaproteobacteria > Liberibacter)
Derived from the reference map by orthology, which does not show that the pathway is active here.
Class: Metabolism > Energy metabolism

[Reactions]
- Succinate + Quinone => Fumarate + Hydroquinone. Quinone + Succinate <=> Hydroquinone + Fumarate (R02164, EC 1.3.5.1). Catalysed by succinate dehydrogenase flavoprotein subunit: WSI_04555; succinate dehydrogenase iron-sulfur subunit: WSI_04560; succinate dehydrogenase cytochrome b subunit: WSI_04545; succinate dehydrogenase membrane anchor subunit: WSI_04550.
- Ubiquinone + NADH + H+ => Ubiquinol + NAD+. Ubiquinone + NADH + H+ + 4 H+ <=> Ubiquinol + NAD+ + 4 H+ (R11945, EC 7.1.1.2). Catalysed by NADH-quinone oxidoreductase subunit A: WSI_03595; NADH-quinone oxidoreductase subunit B: WSI_03600; NADH-quinone oxidoreductase subunit C: WSI_03605; NADH-quinone oxidoreductase subunit D: WSI_03610; NADH-quinone oxidoreductase subunit E: WSI_03615; NADH-quinone oxidoreductase subunit F: WSI_03625; NADH-quinone oxidoreductase subunit G: WSI_03630; NADH-quinone oxidoreductase subunit H: WSI_03635; NADH-quinone oxidoreductase subunit I: WSI_03640; NADH-quinone oxidoreductase subunit J: WSI_03645; NADH-quinone oxidoreductase subunit K: WSI_03650; NADH-quinone oxidoreductase subunit L: WSI_03655; NADH-quinone oxidoreductase subunit M: WSI_03660; NADH-quinone oxidoreductase subunit N: WSI_03665.

[Other genes on the map]
- WSI_01135: protoheme IX farnesyltransferase [K02257; EC 2.5.1.141]
- WSI_01690: cytochrome o ubiquinol oxidase subunit IV [K02300]
- WSI_01695: cytochrome o ubiquinol oxidase subunit III [K02299]
- WSI_01700: cytochrome O ubiquinol oxidase subunit I [K02298; EC 7.1.1.3]
- WSI_01705: ubiquinol oxidase subunit II [K02297; EC 7.1.1.3]
- WSI_02875: F0F1 ATP synthase subunit alpha [K02111; EC 7.1.2.2, 7.2.2.1]
- WSI_02885: F0F1 ATP synthase subunit beta [K02112; EC 7.1.2.2, 7.2.2.1]
- WSI_02880: F0F1 ATP synthase subunit gamma [K02115]
- WSI_02870: F0F1 ATP synthase subunit delta [K02113]
- WSI_02890: F0F1 ATP synthase subunit epsilon [K02114]
- WSI_04780: F0F1 ATP synthase subunit A [K02108]
- WSI_04765: F0F1 ATP synthase subunit B [K02109]
- WSI_04770: F0F1 ATP synthase subunit B' [K02109]
- WSI_04775: H+transporting two-sector ATPase C subunit [K02110]
- WSI_00500: inorganic pyrophosphatase [K01507; EC 3.6.1.1]

[Modules complete in this genome]
- NADH:quinone oxidoreductase, prokaryotes (M00144)
- Succinate dehydrogenase, prokaryotes (M00149)
- Cytochrome o ubiquinol oxidase (M00417)
- F-type ATPase, prokaryotes and chloroplasts (M00157)
